bsubtilis (hollowjellyfish0405/GEM-Analysis-gapseq-AlphaGEM-Zebrafish): ammonia oxidation II (anaerobic)
Organism: an organism or community that the file does not name
4 reactions and 1 gene.

1. nitric-oxide:ferricytochrome-c oxidoreductase, EC 1.7.2.1, 1.9.3.2
   2 H+ [cytosol] + Cytochrome c2+ [cytosol] + Nitrite [extracellular space] -> Cytochrome c3+ [cytosol] + H2O [extracellular space] + NO [extracellular space]
   Genes: sp_P94365_P94365

2. nitric-oxide:ferricytochrome-c2 oxidoreductase, EC 1.7.2.1, 1.9.3.2
   2 H+ + Nitrite + Ferrocytochrome c2 -> H2O + NO + Ferricytochrome c2  (cytosol)
   Genes: sp_P94365_P94365

3. nitric-oxide:oxidized azurin oxidoreductase, EC 1.7.2.1, 1.9.3.2
   2 H+ + Nitrite + Reduced azurin -> H2O + NO + Oxidized azurin  (cytosol)
   Genes: sp_P94365_P94365

4. Nitrite reductase (NO forming), EC 1.7.2.1, 1.9.3.2
   2 H+ + Nitrite + Cytochrome c2+ -> H2O + Cytochrome c3+ + NO  (cytosol)
   Genes: sp_P94365_P94365